One subsystem of EMBL GEMs Caulobacter crescentus CB15, a genome-scale metabolic model of Caulobacter crescentus CB15: 3 reactions and 5 genes.
The model file names no subsystems; reactions are grouped by the subsystem or pathway that their identifiers have in BiGG, VMH, KEGG or MetaCyc, so a group may be only a fragment of its pathway.

- Crotonoyl-CoA + H+ + Nicotinamide adenine dinucleotide - reduced => Butanoyl-CoA + Nicotinamide adenine dinucleotide in the cytosol. Acyl-CoA dehydrogenase (butanoyl-CoA) (EC 1.3.99.2), encoded by NP_419246.1 or NP_420163.1.
- H+ + Trans-Hex-2-enoyl-CoA + Nicotinamide adenine dinucleotide - reduced => Hexanoyl-CoA (n-C6:0CoA) + Nicotinamide adenine dinucleotide in the cytosol. Acyl-CoA dehydrogenase (hexanoyl-CoA) (EC 1.3.1.44), encoded by NP_419246.1 or NP_420163.1.
- ATP + Coenzyme A + Tetradecanoate (n-C14:0) => AMP + Diphosphate + Tetradecanoyl-CoA (n-C14:0CoA) in the cytosol. Fatty acid  CoA ligase  tetradecanoate, encoded by NP_419782.1 or NP_419981.1 or NP_420134.1.

Subsystem: Fatty Acid Degradation